Riboflavin metabolism in an organism or community that the file does not name
Subsystem of GCF_022693545.1 (pascalaldo/bigg_models_data), a genome-scale metabolic model of an organism or community that the file does not name. It holds 3 reactions and 5 genes.
The model file names no subsystems; reactions are grouped by the subsystem or pathway that their identifiers have in BiGG, VMH, KEGG or MetaCyc, so a group may be only a fragment of its pathway.

- FMN C17H19N4O9P + H2O => Phosphate + Riboflavin C17H20N4O6 in the cytosol. Acid phosphatase (FMN) (EC 3.1.3.102, 3.1.3.2), encoded by CLOINNGCF_022693545_05170 or CLOINNGCF_022693545_09650 or CLOINNGCF_022693545_16330.
- GTP + 3 H2O => 2 5 Diamino 6 hydroxy 4 5 phosphoribosylamino pyrimidine + Formate + 2 H+ + Diphosphate in the cytosol. GTP cyclohydrolase II, encoded by CLOINNGCF_022693545_12460.
- 2 5 Diamino 6 hydroxy 4 5 phosphoribosylamino pyrimidine + H2O + H+ => 5-Amino-6-(5'-phosphoribosylamino)uracil + Ammonium in the cytosol. Diaminohydroxyphosphoribosylaminopyrimidine deaminase, encoded by CLOINNGCF_022693545_12470.